# Pentose phosphate pathway - Winogradskyella sp. J14-2
KEGG pathway wij00030
Organism: Winogradskyella sp. J14-2 (Prokaryotes > Bacteria > Bacteroidota > Winogradskyella)
Derived from the reference map by orthology, which does not show that the pathway is active here.
Class: Metabolism > Carbohydrate metabolism

[Pentose phosphate pathway, non-oxidative phase, fructose-6P => ribose-5P (module M00007, complete in this genome)]
(1) D-Fructose 6-phosphate + D-Glyceraldehyde 3-phosphate <=> D-Erythrose 4-phosphate + D-Xylulose 5-phosphate (R01067, EC 2.2.1.1). Catalysed by transketolase: BWZ20_03945, BWZ20_03950.
(2) D-Erythrose 4-phosphate + D-Fructose 6-phosphate <=> Sedoheptulose 7-phosphate + D-Glyceraldehyde 3-phosphate. Sedoheptulose 7-phosphate + D-Glyceraldehyde 3-phosphate <=> D-Erythrose 4-phosphate + D-Fructose 6-phosphate (R08575, EC 2.2.1.2). Catalysed by transaldolase: BWZ20_03370.
(3) Sedoheptulose 7-phosphate + D-Glyceraldehyde 3-phosphate <=> D-Ribose 5-phosphate + D-Xylulose 5-phosphate (R01641, EC 2.2.1.1). Catalysed by transketolase: BWZ20_03945, BWZ20_03950.
(4) D-Xylulose 5-phosphate <=> D-Ribulose 5-phosphate. D-Ribulose 5-phosphate <=> D-Xylulose 5-phosphate (R01529, EC 5.1.3.1). Catalysed by ribulose-phosphate 3-epimerase: BWZ20_06245.
(5) D-Ribulose 5-phosphate <=> D-Ribose 5-phosphate. D-Ribose 5-phosphate <=> D-Ribulose 5-phosphate (R01056, EC 5.3.1.6). Catalysed by ribose 5-phosphate isomerase B: BWZ20_09060.

[Pentose phosphate pathway (Pentose phosphate cycle) (module M00004, partly present)]
(1) beta-D-Glucose 6-phosphate => D-Glucono-1,5-lactone 6-phosphate. Reaction R02736 or R10907. No gene is listed for this step.
(2) D-Glucono-1,5-lactone 6-phosphate => 6-Phospho-D-gluconate. Reaction R02035. No gene is listed for this step.
(3) 6-Phospho-D-gluconate => D-Ribulose 5-phosphate. Reaction R01528 or R10221. No gene is listed for this step.
(4) D-Ribulose 5-phosphate <=> D-Xylulose 5-phosphate. Reaction R01529 (BWZ20_06245), as in step 4 of module M00007.
(5) From the product of step 3: D-Ribulose 5-phosphate <=> D-Ribose 5-phosphate. Reaction R01056 (BWZ20_09060), as in step 5 of module M00007.
(6) D-Ribose 5-phosphate + D-Xylulose 5-phosphate <=> Sedoheptulose 7-phosphate + D-Glyceraldehyde 3-phosphate. Reaction R01641 (BWZ20_03945, BWZ20_03950), as in step 3 of module M00007.
(7) Sedoheptulose 7-phosphate + D-Glyceraldehyde 3-phosphate <=> D-Erythrose 4-phosphate + D-Fructose 6-phosphate. Reaction R08575 (BWZ20_03370), as in step 2 of module M00007.
(8) D-Erythrose 4-phosphate + D-Xylulose 5-phosphate <=> D-Fructose 6-phosphate + D-Glyceraldehyde 3-phosphate. Reaction R01067 (BWZ20_03945, BWZ20_03950), as in step 1 of module M00007.
(9) D-Fructose 6-phosphate <=> alpha-D-Glucose 6-phosphate. alpha-D-Glucose 6-phosphate <=> D-Fructose 6-phosphate (R13199, EC 5.3.1.9). Catalysed by glucose-6-phosphate isomerase: BWZ20_10315.
(10) alpha-D-Glucose 6-phosphate <=> beta-D-Glucose 6-phosphate (R02739, EC 5.3.1.9). Catalysed by glucose-6-phosphate isomerase: BWZ20_10315.

[Formaldehyde assimilation, ribulose monophosphate pathway (module M00345, partly present)]
(1) D-Ribulose 5-phosphate + Formaldehyde <=> D-arabino-Hex-3-ulose 6-phosphate. Reaction R05338. No gene is listed for this step.
(2) D-arabino-Hex-3-ulose 6-phosphate <=> D-Fructose 6-phosphate. Reaction R05339. No gene is listed for this step.
(3) D-Fructose 6-phosphate => D-Fructose 1,6-bisphosphate. ATP + D-Fructose 6-phosphate <=> ADP + D-Fructose 1,6-bisphosphate (R00756, EC 2.7.1.11). Catalysed by 6-phosphofructokinase 1: BWZ20_02830.
(4) D-Fructose 1,6-bisphosphate <=> D-Glyceraldehyde 3-phosphate. D-Fructose 1,6-bisphosphate <=> Glycerone phosphate + D-Glyceraldehyde 3-phosphate (R01068, EC 4.1.2.13). Catalysed by fructose-bisphosphate aldolase, class II: BWZ20_06175.

[Further reactions]
D-Ribose 5-phosphate <=> 5-Phospho-alpha-D-ribose 1-diphosphate. ATP + D-Ribose 5-phosphate <=> AMP + 5-Phospho-alpha-D-ribose 1-diphosphate (R01049, EC 2.7.6.1). Catalysed by ribose-phosphate pyrophosphokinase: BWZ20_08005.
D-Fructose 1,6-bisphosphate => D-Fructose 6-phosphate. D-Fructose 1,6-bisphosphate + H2O <=> D-Fructose 6-phosphate + Orthophosphate (R00762, EC 3.1.3.11). Catalysed by fructose-1,6-bisphosphatase I: BWZ20_08105.
alpha-D-Glucose 6-phosphate <=> beta-D-Fructose 6-phosphate (R02740, EC 5.3.1.9). Catalysed by glucose-6-phosphate isomerase: BWZ20_10315.
alpha-D-Ribose 1-phosphate <=> D-Ribose 5-phosphate (R01057, EC 5.4.2.2). Catalysed by phosphoglucomutase: BWZ20_14040.
2-Deoxy-D-ribose 5-phosphate <=> D-Glyceraldehyde 3-phosphate. 2-Deoxy-D-ribose 5-phosphate <=> D-Glyceraldehyde 3-phosphate + Acetaldehyde (R01066, EC 4.1.2.4). Catalysed by deoxyribose-phosphate aldolase: BWZ20_03455.

[Modules complete in this genome]
PRPP biosynthesis, ribose-5P => PRPP (M00005)
Pentose phosphate pathway, non-oxidative phase, fructose-6P => ribose-5P (M00007)
